Citrate cycle (TCA cycle) in Gardnerella vaginalis
Subsystem of 2702.509 (emmamglass/bacterialvaginosis_interactions), a genome-scale metabolic model of Gardnerella vaginalis. It holds 4 reactions and 4 genes.
The model file names no subsystems; reactions are grouped by the subsystem or pathway that their identifiers have in BiGG, VMH, KEGG or MetaCyc, so a group may be only a fragment of its pathway.
The model names genes by KEGG entries, such as gva:HMPREF0424_0636. These are probably homologs, not this organism's own genes.

1. Complex_II, EC 1.3.5.1
   Q + Succinate <-> QH2 + Fumarate  (cytosol)
   Genes: gva:HMPREF0424_0636 or gva:HMPREF0424_0867

2. Fumarate Hydratase, EC 4.2.1.2
   L-Malate <-> H2O + Fumarate  (cytosol)
   Genes: ccv:CCV52592_0433

3. Malate Dehydrogenase (Nad), EC 1.1.1.299, 1.1.1.37
   NAD + L-Malate <-> NADH + Oxaloacetate + H+  (cytosol)
   Genes: gva:HMPREF0424_0584

4. Acetyl-Coa:Oxaloacetate C-Acetyltransferase [(Pro-S)-Carboxymethyl-Forming, Adp-Phosphorylating], EC 2.3.3.8
   Citrate + ATP + CoA <-> ADP + Phosphate + Acetyl-CoA + Oxaloacetate  (cytosol)

Genes: gva:HMPREF0424_0636, gva:HMPREF0424_0867, ccv:CCV52592_0433, gva:HMPREF0424_0584